Path2Models BMID000000141693: Tyrosine metabolism
Organism: Bifidobacterium longum subsp. infantis (strain ATCC 15697 / DSM 20088 / JCM 1222 / NCTC 11817 / S12)
5 reactions and 7 genes.
The model assigns no subsystems; reactions are grouped by the KEGG pathway of their KEGG reaction, so a group may be only a fragment of its pathway. Arrows are two-way because the pipeline did not curate directions.

1. 3,4-dihydroxyphenylethyleneglycol:NAD+ oxidoreductase (MNXR111_i), EC 1.1.1.1
   3,4-dihydroxyphenylethyleneglycol + NAD(+) <-> H(+) + NADH(2-) + 3,4-dihydroxymandelaldehyde  (intracellular)
   Genes: Blon_1915 or Blon_2241

2. L-tyrosine:2-oxoglutarate aminotransferase (MNXR32524_i), EC 2.6.1.1, 2.6.1.5, 2.6.1.57, 2.6.1.9
   2-oxoglutarate + L-tyrosine zwitterion <-> 3-(4-hydroxyphenyl)pyruvate + L-glutamate  (intracellular)
   Genes: Blon_0491 or Blon_1439 or Blon_0824

3. L-Tyrosine:oxygen oxidoreductase (deaminating) (MNXR14134_i), EC 1.4.3.2
   H(+) + H2O + dioxygen + L-tyrosine zwitterion <-> H(+) + NH4(+) + 3-(4-hydroxyphenyl)pyruvate + hydrogen peroxide  (intracellular)
   Genes: Blon_0491 or Blon_0824 or Blon_1439

4. L-tyrosine:pyruvate aminotransferase (MNXR18726_i), EC 2.6.1.58
   pyruvate + L-tyrosine zwitterion <-> 3-(4-hydroxyphenyl)pyruvate + L-alanine zwitterion  (intracellular)
   Genes: Blon_0491 or Blon_0824 or Blon_1439

5. R03943 (MNXR41372_i), EC 2.1.1.-
   H(+) + S-adenosyl-L-homocysteine + Hordenine <-> S-adenosyl-L-methionine + N-methyltyraminium  (intracellular)
   Genes: Blon_0929 or Blon_1587

Genes: Blon_1915, Blon_2241, Blon_0491, Blon_1439, Blon_0824, Blon_0929, Blon_1587